Metabolic pathways - Comamonas odontotermitis (part 3 of 8)
KEGG pathway codo01100
Organism: Comamonas odontotermitis (Prokaryotes > Bacteria > Betaproteobacteria > Comamonas)
Projected from a reference pathway through KEGG orthologs, so not all of it need apply to this organism.

Pyrimidine degradation, uracil => beta-alanine, thymine => 3-aminoisobutanoate (module M00046, complete in this genome)
(4) New starting compound: Thymine <=> (R)-5,6-Dihydrothymine. (R)-5,6-Dihydrothymine + NAD+ <=> Thymine + NADH + H+ (R11026, EC 1.3.1.1). Catalysed by dihydropyrimidine dehydrogenase (NAD+) subunit PreT: LAD35_17690; dihydropyrimidine dehydrogenase (NAD+) subunit PreA: preA.
(5) (R)-5,6-Dihydrothymine <=> (R)-3-Ureidoisobutyrate. (R)-5,6-Dihydrothymine + H2O <=> (R)-3-Ureidoisobutyrate (R03055, EC 3.5.2.2). Catalysed by dihydropyrimidinase: hydA.
(6) (R)-3-Ureidoisobutyrate <=> (R)-3-Amino-2-methylpropanoate. (R)-3-Ureidoisobutyrate + H2O <=> (R)-3-Amino-2-methylpropanoate + CO2 + Ammonia (R04666, EC 3.5.1.6). Catalysed by beta-ureidopropionase / N-carbamoyl-L-amino-acid hydrolase: uraD, LAD35_17670.

Histidine degradation, histidine => N-formiminoglutamate => glutamate (module M00045, complete in this genome)
(1) L-Histidine <=> Urocanate. L-Histidine <=> Urocanate + Ammonia (R01168, EC 4.3.1.3). Catalysed by histidine ammonia-lyase: hutH (LAD35_08155).
(2) Urocanate <=> 4-Imidazolone-5-propanoate. 4-Imidazolone-5-propanoate <=> Urocanate + H2O (R02914, EC 4.2.1.49). Catalysed by urocanate hydratase: LAD35_08160.
(3) 4-Imidazolone-5-propanoate <=> N-Formimino-L-glutamate. 4-Imidazolone-5-propanoate + H2O <=> N-Formimino-L-glutamate (R02288, EC 3.5.2.7). Catalysed by imidazolonepropionase: hutI (LAD35_08140).
(4) N-Formimino-L-glutamate <=> N-Formyl-L-glutamate. N-Formimino-L-glutamate + H2O <=> N-Formyl-L-glutamate + Ammonia (R02286, EC 3.5.3.13). Catalysed by formimidoylglutamate deiminase: LAD35_00255.
(5) N-Formyl-L-glutamate <=> L-Glutamate. N-Formyl-L-glutamate + H2O <=> Formate + L-Glutamate (R00525, EC 3.5.1.68). Catalysed by N-formylglutamate deformylase: hutG (LAD35_00250).
* Alternative to steps 4-5: N-Formimino-L-glutamate <=> L-Glutamate. N-Formimino-L-glutamate + H2O <=> L-Glutamate + Formamide (R02285, EC 3.5.3.8). Catalysed by formiminoglutamase: hutG (LAD35_08150).

Glyoxylate cycle (module M00012, complete in this genome)
(1) Acetyl-CoA + Oxaloacetate <=> Citrate. Reaction R00351 (LAD35_06360, LAD35_14240, prpC), as in step 1 of module M00009.
(2) Citrate <=> cis-Aconitate. Reaction R01325 (acnB, LAD35_05390), as in step 2 of module M00009.
(3) cis-Aconitate <=> Isocitrate. Reaction R01900 (acnB, LAD35_05390), as in step 2 of module M00009.
(4) Isocitrate <=> Glyoxylate. Isocitrate <=> Succinate + Glyoxylate (R00479, EC 4.1.3.1). Catalysed by isocitrate/methylisocitrate lyase: aceA.
(5) Acetyl-CoA + Glyoxylate <=> (S)-Malate. (S)-Malate + CoA <=> Acetyl-CoA + H2O + Glyoxylate (R00472, EC 2.3.3.9). Catalysed by malate synthase: LAD35_20440.
(6) (S)-Malate <=> Oxaloacetate. Reaction R00342 (LAD35_06395), as in step 10 of module M00009.

Threonine biosynthesis, aspartate => homoserine => threonine (module M00018, complete in this genome)
(1) L-Aspartate <=> 4-Phospho-L-aspartate. Reaction R00480 (LAD35_13055), as in step 1 of module M00016.
(2) 4-Phospho-L-aspartate <=> L-Aspartate 4-semialdehyde. Reaction R02291 (asd), as in step 2 of module M00016.
(3) L-Aspartate 4-semialdehyde <=> L-Homoserine. L-Homoserine + NAD+ <=> L-Aspartate 4-semialdehyde + NADH + H+ (R01773, EC 1.1.1.3). Catalysed by homoserine dehydrogenase: LAD35_04660. Alternatively: L-Homoserine + NADP+ <=> L-Aspartate 4-semialdehyde + NADPH + H+ (R01775, EC 1.1.1.3). Catalysed by homoserine dehydrogenase: LAD35_04660.
(4) L-Homoserine <=> O-Phospho-L-homoserine. ATP + L-Homoserine <=> ADP + O-Phospho-L-homoserine (R01771, EC 2.7.1.39). Catalysed by homoserine kinase type II: LAD35_16340.
(5) O-Phospho-L-homoserine <=> L-Threonine. O-Phospho-L-homoserine + H2O <=> L-Threonine + Orthophosphate (R01466, EC 4.2.3.1). Catalysed by threonine synthase: thrC (LAD35_04670).

Pyrimidine deoxyribonucleotide biosynthesis, UDP => dTTP (module M00938, complete in this genome)
(1) UDP <=> dUDP. Reaction R02018 (LAD35_03315, LAD35_19040, LAD35_03310), as in step 7 of module M00053.
(2) dUDP <=> dUTP. Reaction R02331 (ndk), as in step 8 of module M00053.
(3) dUTP <=> dUMP. dUTP + H2O <=> dUMP + Diphosphate (R02100, EC 3.6.1.23). Catalysed by dUTP diphosphatase: dut (LAD35_13940).
(4) dUMP <=> dTMP. dUMP + 5,10-Methylenetetrahydrofolate <=> Dihydrofolate + dTMP (R02101, EC 2.1.1.45). Catalysed by thymidylate synthase: LAD35_14290.
(5) dTMP <=> dTDP. ATP + dTMP <=> ADP + dTDP (R02094, EC 2.7.4.9). Catalysed by dTMP kinase: tmk (LAD35_11480).
(6) dTDP <=> dTTP. ATP + dTDP <=> ADP + dTTP (R02093, EC 2.7.4.6). Catalysed by nucleoside-diphosphate kinase: ndk.

Adenine ribonucleotide degradation, AMP => Urate (module M00958, complete in this genome)
(1) AMP <=> IMP. Reaction R00181. No gene is listed for this step.
(2) IMP <=> Inosine. IMP + H2O <=> Inosine + Orthophosphate (R01126, EC 3.1.3.5). Catalysed by 5'-nucleotidase: LAD35_18095; 5'/3'-nucleotidase: surE (LAD35_12720); 5'-nucleotidase / UDP-sugar diphosphatase: LAD35_17825.
(3) From the substrate of step 1: AMP <=> Adenosine. AMP + H2O <=> Adenosine + Orthophosphate (R00183, EC 3.1.3.5). Catalysed by 5'-nucleotidase: LAD35_18095; 5'/3'-nucleotidase: surE; 5'-nucleotidase / UDP-sugar diphosphatase: LAD35_17825.
(4) Adenosine <=> Inosine. Adenosine + H2O <=> Inosine + Ammonia (R01560, EC 3.5.4.4). Catalysed by purine-nucleoside/S-methyl-5'-thioadenosine phosphorylase / adenosine deaminase: LAD35_09180.
(5) Inosine <=> Hypoxanthine. Inosine + Orthophosphate <=> Hypoxanthine + alpha-D-Ribose 1-phosphate (R01863, EC 2.4.2.1). Catalysed by purine-nucleoside/S-methyl-5'-thioadenosine phosphorylase / adenosine deaminase: LAD35_09180; purine/pyrimidine-nucleoside phosphorylase: LAD35_08400.
(6) Hypoxanthine <=> Xanthine. Hypoxanthine + NAD+ + H2O <=> Xanthine + NADH + H+ (R01768, EC 1.17.1.4). Catalysed by xanthine dehydrogenase small subunit: xdhA (LAD35_16280); xanthine dehydrogenase large subunit: xdhB (LAD35_16275).
(7) Xanthine <=> Urate. Xanthine + NAD+ + H2O <=> Urate + NADH + H+ (R02103, EC 1.17.1.4). Catalysed by xanthine dehydrogenase small subunit: xdhA; xanthine dehydrogenase large subunit: xdhB.

Guanine ribonucleotide biosynthesis, IMP => GDP,GTP (module M00050, complete in this genome)
(1) IMP <=> Xanthosine 5'-phosphate. IMP + NAD+ + H2O <=> Xanthosine 5'-phosphate + NADH + H+ (R01130, EC 1.1.1.205). Catalysed by IMP dehydrogenase: guaB (LAD35_12200).
(2) Xanthosine 5'-phosphate <=> GMP. ATP + Xanthosine 5'-phosphate + Ammonia <=> AMP + Diphosphate + GMP (R01230, EC 6.3.5.2). Catalysed by GMP synthase (glutamine-hydrolysing): guaA (LAD35_12185). Alternatively: ATP + Xanthosine 5'-phosphate + L-Glutamine + H2O <=> AMP + Diphosphate + GMP + L-Glutamate (R01231, EC 6.3.5.2). Catalysed by GMP synthase (glutamine-hydrolysing): guaA.
(3) GMP <=> GDP. ATP + GMP <=> ADP + GDP (R00332, EC 2.7.4.8). Catalysed by guanylate kinase: gmk (LAD35_05020).
(4) GDP <=> GTP. ATP + GDP <=> ADP + GTP (R00330, EC 2.7.4.6). Catalysed by nucleoside-diphosphate kinase: ndk.

Pyrimidine ribonucleotide biosynthesis, UMP => UDP/UTP,CDP/CTP (module M00052, complete in this genome)
(1) UMP <=> UDP. ATP + UMP <=> ADP + UDP (R00158, EC 2.7.4.22). Catalysed by uridylate kinase: pyrH (LAD35_14150).
(2) UDP <=> UTP. ATP + UDP <=> ADP + UTP (R00156, EC 2.7.4.6). Catalysed by nucleoside-diphosphate kinase: ndk.
(3) UTP <=> CTP. ATP + UTP + Ammonia <=> ADP + Orthophosphate + CTP (R00571, EC 6.3.4.2). Catalysed by CTP synthase: LAD35_08680. Alternatively: ATP + UTP + L-Glutamine + H2O <=> ADP + Orthophosphate + CTP + L-Glutamate (R00573, EC 6.3.4.2). Catalysed by CTP synthase: LAD35_08680.
(4) CTP <=> CDP. ATP + CDP <=> ADP + CTP (R00570, EC 2.7.4.6). Catalysed by nucleoside-diphosphate kinase: ndk.

Tyrosine degradation, tyrosine => homogentisate (module M00044, complete in this genome)
(1) L-Tyrosine <=> 3-(4-Hydroxyphenyl)pyruvate. L-Tyrosine + 2-Oxoglutarate <=> 3-(4-Hydroxyphenyl)pyruvate + L-Glutamate (R00734, EC 2.6.1.57, 2.6.1.9). Catalysed by histidinol-phosphate aminotransferase: LAD35_08135, LAD35_15480, hisC; aromatic-amino-acid transaminase: LAD35_09445.
(2) 3-(4-Hydroxyphenyl)pyruvate <=> Homogentisate. 3-(4-Hydroxyphenyl)pyruvate + Oxygen <=> Homogentisate + CO2 (R02521, EC 1.13.11.27). Catalysed by 4-hydroxyphenylpyruvate dioxygenase: hppD (LAD35_18695).
(3) Homogentisate <=> 4-Maleylacetoacetate. Homogentisate + Oxygen <=> 4-Maleylacetoacetate (R02519, EC 1.13.11.5). Catalysed by homogentisate 1,2-dioxygenase: hmgA (LAD35_18980).
(4) 4-Maleylacetoacetate <=> 4-Fumarylacetoacetate (R03181, EC 5.2.1.2). Catalysed by maleylacetoacetate isomerase: maiA (LAD35_09175).
(5) 4-Fumarylacetoacetate <=> Acetoacetate + Fumarate. Acetoacetate + Fumarate <=> 4-Fumarylacetoacetate + H2O (R01364, EC 3.7.1.2). Catalysed by fumarylacetoacetase: fahA (LAD35_18975); fumarylacetoacetate (FAA) hydrolase: LAD35_19000.

Pentose phosphate pathway, non-oxidative phase, fructose-6P => ribose-5P (module M00007, complete in this genome)
(1) D-Fructose 6-phosphate + D-Glyceraldehyde 3-phosphate <=> D-Erythrose 4-phosphate + D-Xylulose 5-phosphate (R01067, EC 2.2.1.1). Catalysed by transketolase: tkt (LAD35_00215).
(2) D-Erythrose 4-phosphate + D-Fructose 6-phosphate <=> Sedoheptulose 7-phosphate + D-Glyceraldehyde 3-phosphate. Sedoheptulose 7-phosphate + D-Glyceraldehyde 3-phosphate <=> D-Erythrose 4-phosphate + D-Fructose 6-phosphate (R08575, EC 2.2.1.2). Catalysed by transaldolase: tal (LAD35_17795).
(3) Sedoheptulose 7-phosphate + D-Glyceraldehyde 3-phosphate <=> D-Ribose 5-phosphate + D-Xylulose 5-phosphate (R01641, EC 2.2.1.1). Catalysed by transketolase: tkt.
(4) D-Xylulose 5-phosphate <=> D-Ribulose 5-phosphate. D-Ribulose 5-phosphate <=> D-Xylulose 5-phosphate (R01529, EC 5.1.3.1). Catalysed by ribulose-phosphate 3-epimerase: rpe (LAD35_21050).
(5) D-Ribulose 5-phosphate <=> D-Ribose 5-phosphate. D-Ribose 5-phosphate <=> D-Ribulose 5-phosphate (R01056, EC 5.3.1.6). Catalysed by ribose 5-phosphate isomerase A: rpiA (LAD35_10140).

Coenzyme A biosynthesis, pantothenate => CoA (module M00120, complete in this genome)
(1) Pantothenate <=> D-4'-Phosphopantothenate. ATP + Pantothenate <=> ADP + D-4'-Phosphopantothenate (R03018, EC 2.7.1.33). Catalysed by type III pantothenate kinase: LAD35_21670.
(2) D-4'-Phosphopantothenate <=> (R)-4'-Phosphopantothenoyl-L-cysteine. CTP + D-4'-Phosphopantothenate + L-Cysteine <=> CMP + Diphosphate + (R)-4'-Phosphopantothenoyl-L-cysteine (R04231, EC 6.3.2.5). Catalysed by phosphopantothenoylcysteine decarboxylase / phosphopantothenate---cysteine ligase: coaBC (LAD35_08685).
(3) (R)-4'-Phosphopantothenoyl-L-cysteine <=> Pantetheine 4'-phosphate. (R)-4'-Phosphopantothenoyl-L-cysteine <=> Pantetheine 4'-phosphate + CO2 (R03269, EC 4.1.1.36). Catalysed by phosphopantothenoylcysteine decarboxylase / phosphopantothenate---cysteine ligase: coaBC.
(4) Pantetheine 4'-phosphate <=> Dephospho-CoA. ATP + Pantetheine 4'-phosphate <=> Diphosphate + Dephospho-CoA (R03035, EC 2.7.7.3). Catalysed by pantetheine-phosphate adenylyltransferase: coaD (LAD35_04160).
(5) Dephospho-CoA <=> CoA. ATP + Dephospho-CoA <=> ADP + CoA (R00130, EC 2.7.1.24). Catalysed by dephospho-CoA kinase: coaE (LAD35_17145).

Molybdenum cofactor biosynthesis, GTP => molybdenum cofactor (module M00880, complete in this genome)
(1) GTP <=> (8S)-3',8-Cyclo-7,8-dihydroguanosine 5'-triphosphate. GTP + S-Adenosyl-L-methionine + Reduced acceptor <=> (8S)-3',8-Cyclo-7,8-dihydroguanosine 5'-triphosphate + 5'-Deoxyadenosine + L-Methionine + Acceptor (R09394, EC 4.1.99.22). Catalysed by GTP 3',8-cyclase: moaA (LAD35_08805).
(2) (8S)-3',8-Cyclo-7,8-dihydroguanosine 5'-triphosphate <=> Precursor Z. (8S)-3',8-Cyclo-7,8-dihydroguanosine 5'-triphosphate + H2O <=> Precursor Z + Diphosphate (R11372, EC 4.6.1.17). Catalysed by cyclic pyranopterin monophosphate synthase: moaC (LAD35_19595).
(3) Precursor Z <=> Molybdopterin. Precursor Z + 2 Thiocarboxy-[sulfur-carrier protein] <=> Molybdopterin + 2 Sulfur-carrier protein (R09395, EC 2.8.1.12). Catalysed by molybdopterin synthase catalytic subunit: moaE (LAD35_04730).
(4) Molybdopterin <=> Adenylated molybdopterin. ATP + Molybdopterin <=> Diphosphate + Adenylated molybdopterin (R09726, EC 2.7.7.75). Catalysed by molybdopterin adenylyltransferase: mog (LAD35_06145).
(5) Adenylated molybdopterin <=> Molybdoenzyme molybdenum cofactor. Adenylated molybdopterin + Molybdate <=> Molybdoenzyme molybdenum cofactor + AMP + H2O (R09735, EC 2.10.1.1). Catalysed by molybdopterin molybdotransferase: LAD35_04680.

Adenine ribonucleotide biosynthesis, IMP => ADP,ATP (module M00049, complete in this genome)
(1) IMP <=> N6-(1,2-Dicarboxyethyl)-AMP. GTP + IMP + L-Aspartate <=> GDP + Orthophosphate + N6-(1,2-Dicarboxyethyl)-AMP (R01135, EC 6.3.4.4). Catalysed by adenylosuccinate synthase: LAD35_12620.
(2) N6-(1,2-Dicarboxyethyl)-AMP <=> AMP. N6-(1,2-Dicarboxyethyl)-AMP <=> Fumarate + AMP (R01083, EC 4.3.2.2). Catalysed by adenylosuccinate lyase: purB.
(3) AMP <=> ADP. ATP + AMP <=> 2 ADP (R00127, EC 2.7.4.3). Catalysed by adenylate kinase: adk (LAD35_13485).
(4) ADP <=> ATP. ATP + NDP <=> ADP + Nucleoside triphosphate (R00331, EC 2.7.4.6). Catalysed by nucleoside-diphosphate kinase: ndk.

CMP-KDO biosynthesis, ribulose-5P => CMP-KDO (module M00063, complete in this genome)
(1) D-Ribulose 5-phosphate <=> D-Arabinose 5-phosphate. D-Arabinose 5-phosphate <=> D-Ribulose 5-phosphate (R01530, EC 5.3.1.13). Catalysed by arabinose-5-phosphate isomerase: LAD35_20215.
(2) D-Arabinose 5-phosphate <=> 3-Deoxy-D-manno-octulosonate 8-phosphate. 3-Deoxy-D-manno-octulosonate 8-phosphate + Orthophosphate <=> Phosphoenolpyruvate + D-Arabinose 5-phosphate + H2O (R03254, EC 2.5.1.55). Catalysed by 2-dehydro-3-deoxyphosphooctonate aldolase (KDO 8-P synthase): kdsA (LAD35_08675).
(3) 3-Deoxy-D-manno-octulosonate 8-phosphate <=> 3-Deoxy-D-manno-octulosonate. 3-Deoxy-D-manno-octulosonate 8-phosphate + H2O <=> 3-Deoxy-D-manno-octulosonate + Orthophosphate (R03350, EC 3.1.3.45). Catalysed by 3-deoxy-D-manno-octulosonate 8-phosphate phosphatase (KDO 8-P phosphatase): LAD35_20210.
(4) 3-Deoxy-D-manno-octulosonate <=> CMP-3-deoxy-D-manno-octulosonate. CTP + 3-Deoxy-D-manno-octulosonate <=> Diphosphate + CMP-3-deoxy-D-manno-octulosonate (R03351, EC 2.7.7.38). Catalysed by 3-deoxy-manno-octulosonate cytidylyltransferase (CMP-KDO synthetase): kdsB (LAD35_13480).

Glycine cleavage system (module M00621, complete in this genome)
(1) Glycine + Lipoylprotein <=> [Protein]-S8-aminomethyldihydrolipoyllysine + CO2 (R03425, EC 1.4.4.2). Catalysed by glycine cleavage system P protein (glycine dehydrogenase): gcvP (LAD35_11690).
(2) [Protein]-S8-aminomethyldihydrolipoyllysine + Tetrahydrofolate <=> Dihydrolipoylprotein + 5,10-Methylenetetrahydrofolate + Ammonia (R04125, EC 2.1.2.10). Catalysed by glycine cleavage system T protein (aminomethyltransferase): gcvT (LAD35_11680).
(3) Dihydrolipoylprotein <=> Lipoylprotein. Dihydrolipoylprotein + NAD+ <=> Lipoylprotein + NADH + H+ (R03815, EC 1.8.1.4). Catalysed by dihydrolipoyl dehydrogenase: lpdA.
(4) From the substrate of step 2: Glycine + Tetrahydrofolate <=> Ammonia + 5,10-Methylenetetrahydrofolate. Glycine + Tetrahydrofolate + NAD+ <=> 5,10-Methylenetetrahydrofolate + Ammonia + CO2 + NADH + H+ (R01221, EC 1.4.1.27). Catalysed by glycine cleavage system P protein (glycine dehydrogenase): gcvP; dihydrolipoyl dehydrogenase: lpdA; glycine cleavage system T protein (aminomethyltransferase): gcvT; glycine cleavage system H protein: gcvH (LAD35_11685).

Catechol ortho-cleavage, catechol => 3-oxoadipate (module M00568, complete in this genome)
(1) Catechol <=> cis,cis-Muconate. Catechol + Oxygen <=> cis,cis-Muconate (R00817, EC 1.13.11.1). Catalysed by catechol 1,2-dioxygenase: catA (LAD35_11975).
(2) cis,cis-Muconate <=> (S)-5-Oxo-2,5-dihydrofuran-2-acetate (R06989, EC 5.5.1.1). Catalysed by muconate cycloisomerase: LAD35_11980.
(3) (S)-5-Oxo-2,5-dihydrofuran-2-acetate <=> 2-Oxo-2,3-dihydrofuran-5-acetate (R06990, EC 5.3.3.4). Catalysed by muconolactone D-isomerase: catC (LAD35_11925).
(4) 2-Oxo-2,3-dihydrofuran-5-acetate <=> 3-Oxoadipate. 2-Oxo-2,3-dihydrofuran-5-acetate + H2O <=> 3-Oxoadipate (R02991, EC 3.1.1.24). Catalysed by 3-oxoadipate enol-lactonase: pcaD (LAD35_11930).

Leucine biosynthesis, 2-oxoisovalerate => 2-oxoisocaproate (module M00432, complete in this genome)
(1) 3-Methyl-2-oxobutanoic acid + Acetyl-CoA <=> alpha-Isopropylmalate. alpha-Isopropylmalate + CoA <=> Acetyl-CoA + 3-Methyl-2-oxobutanoic acid + H2O (R01213, EC 2.3.3.13). Catalysed by 2-isopropylmalate synthase: LAD35_13305, leuA (LAD35_13310).
(2) alpha-Isopropylmalate => (2R,3S)-3-Isopropylmalate. alpha-Isopropylmalate <=> 2-Isopropylmaleate + H2O (R03968, EC 4.2.1.33). Catalysed by 3-isopropylmalate/(R)-2-methylmalate dehydratase large subunit: leuC (LAD35_16095); 3-isopropylmalate/(R)-2-methylmalate dehydratase small subunit: leuD (LAD35_16105). Then: (2R,3S)-3-Isopropylmalate <=> 2-Isopropylmaleate + H2O (R04001, EC 4.2.1.33). Catalysed by 3-isopropylmalate/(R)-2-methylmalate dehydratase large subunit: leuC; 3-isopropylmalate/(R)-2-methylmalate dehydratase small subunit: leuD.
(3) (2R,3S)-3-Isopropylmalate <=> 4-Methyl-2-oxopentanoate. (2R,3S)-3-Isopropylmalate + NAD+ <=> (2S)-2-Isopropyl-3-oxosuccinate + NADH + H+ (R04426, EC 1.1.1.85). Catalysed by 3-isopropylmalate dehydrogenase: leuB (LAD35_16110). Then: 4-Methyl-2-oxopentanoate + CO2 <=> (2S)-2-Isopropyl-3-oxosuccinate (R01652). Non-enzymatic.

Fatty acid biosynthesis, initiation (module M00082, complete in this genome)
(1) Acetyl-CoA <=> Malonyl-CoA. ATP + Acetyl-CoA + HCO3- <=> ADP + Orthophosphate + Malonyl-CoA (R00742, EC 6.4.1.2). Catalysed by acetyl-CoA carboxylase, biotin carboxylase subunit: accC (LAD35_03285); acetyl-CoA carboxylase carboxyl transferase subunit alpha: LAD35_13065; acetyl-CoA carboxylase carboxyl transferase subunit beta: accD (LAD35_04585); acetyl-CoA carboxylase biotin carboxyl carrier protein: accB (LAD35_03280); acetyl-CoA/propionyl-CoA/long-chain acyl-CoA carboxylase, biotin carboxylase, biotin carboxyl carrier protein: LAD35_00765.
(2) Malonyl-CoA <=> Malonyl-[acyl-carrier protein]. Malonyl-CoA + Acyl-carrier protein <=> CoA + Malonyl-[acyl-carrier protein] (R01626, EC 2.3.1.39). Catalysed by [acyl-carrier-protein] S-malonyltransferase: fabD (LAD35_16160).
(3) From the substrate of step 1: Acetyl-CoA <=> Acetyl-[acyl-carrier protein]. Reaction R01624. No gene is listed for this step.
(4) Acetyl-[acyl-carrier protein] + Malonyl-[acyl-carrier protein] <=> Acetoacetyl-[acp]. Reaction R04355 (fabB, fabF), as in step 1 of module M00083.
* Alternative to steps 3-4: Acetyl-CoA + Malonyl-[acyl-carrier protein] <=> Acetoacetyl-[acp]. Acetyl-CoA + Malonyl-[acyl-carrier protein] <=> Acetoacetyl-[acp] + CoA + CO2 (R10707, EC 2.3.1.180). Catalysed by 3-oxoacyl-[acyl-carrier-protein] synthase III: LAD35_04100, LAD35_16165.

dTDP-L-Rha biosynthesis, Glc-1P => dTDP-L-Rha (module M00793, complete in this genome)
(1) D-Glucose 1-phosphate <=> dTDP-glucose. dTTP + D-Glucose 1-phosphate <=> Diphosphate + dTDP-glucose (R02328, EC 2.7.7.24). Catalysed by glucose-1-phosphate thymidylyltransferase: rfbA (LAD35_21685).
(2) dTDP-glucose <=> dTDP-4-oxo-6-deoxy-D-glucose. dTDP-glucose <=> dTDP-4-oxo-6-deoxy-D-glucose + H2O (R06513, EC 4.2.1.46). Catalysed by dTDP-glucose 4,6-dehydratase: rfbB (LAD35_21675).
(3) dTDP-4-oxo-6-deoxy-D-glucose <=> dTDP-4-dehydro-beta-L-rhamnose (R06514, EC 5.1.3.13). Catalysed by dTDP-4-dehydrorhamnose 3,5-epimerase: rfbC (LAD35_21690).
(4) dTDP-4-dehydro-beta-L-rhamnose <=> dTDP-L-rhamnose. dTDP-L-rhamnose + NADP+ <=> dTDP-4-dehydro-beta-L-rhamnose + NADPH + H+ (R02777, EC 1.1.1.133). Catalysed by dTDP-4-dehydrorhamnose reductase: LAD35_20050, rfbD (LAD35_21680).

Lipoic acid biosynthesis, plants and bacteria, octanoyl-ACP => dihydrolipoyl-E2/H (module M00881, complete in this genome)
(1) Octanoyl-[acp] <=> [Lipoyl-carrier protein E2]-N6-octanoyl-L-lysine. Octanoyl-[acp] + Lipoyl-carrier protein E2 <=> [Lipoyl-carrier protein E2]-N6-octanoyl-L-lysine + Acyl-carrier protein (R12427, EC 2.3.1.181). Catalysed by lipoyl(octanoyl) transferase: lipB (LAD35_02125).
(2) [Lipoyl-carrier protein E2]-N6-octanoyl-L-lysine <=> Enzyme N6-(dihydrolipoyl)lysine. [Lipoyl-carrier protein E2]-N6-octanoyl-L-lysine + [Fe-S] cluster scaffold protein carrying a [4Fe-4S]2+ cluster + 2 S-Adenosyl-L-methionine + 2 Reduced [2Fe-2S] ferredoxin + 8 H+ <=> Enzyme N6-(dihydrolipoyl)lysine + [Fe-S] cluster scaffold protein + 2 Hydrogen sulfide + 4 Fe2+ + 2 L-Methionine + 2 5'-Deoxyadenosine + 2 Oxidized [2Fe-2S] ferredoxin (R12423, EC 2.8.1.8). Catalysed by lipoyl synthase: lipA (LAD35_02120).
(3) From the substrate of step 1: Octanoyl-[acp] <=> [Glycine cleavage system H]-N6-octanoyl-L-lysine. Octanoyl-[acp] + Glycine cleavage system H <=> [Glycine cleavage system H]-N6-octanoyl-L-lysine + Acyl-carrier protein (R12428, EC 2.3.1.181). Catalysed by lipoyl(octanoyl) transferase: lipB.
(4) [Glycine cleavage system H]-N6-octanoyl-L-lysine <=> Dihydrolipoylprotein. [Glycine cleavage system H]-N6-octanoyl-L-lysine + [Fe-S] cluster scaffold protein carrying a [4Fe-4S]2+ cluster + 2 S-Adenosyl-L-methionine + 2 Reduced [2Fe-2S] ferredoxin + 8 H+ <=> Dihydrolipoylprotein + [Fe-S] cluster scaffold protein + 2 Hydrogen sulfide + 4 Fe2+ + 2 L-Methionine + 2 5'-Deoxyadenosine + 2 Oxidized [2Fe-2S] ferredoxin (R12424, EC 2.8.1.8). Catalysed by lipoyl synthase: lipA.

Guanine ribonucleotide degradation, GMP => Urate (module M00959, complete in this genome)
(1) GMP <=> Guanosine. GMP + H2O <=> Guanosine + Orthophosphate (R01227, EC 3.1.3.5). Catalysed by 5'-nucleotidase: LAD35_18095; 5'/3'-nucleotidase: surE; 5'-nucleotidase / UDP-sugar diphosphatase: LAD35_17825.
(2) Guanosine <=> Guanine. Guanosine + Orthophosphate <=> Guanine + alpha-D-Ribose 1-phosphate (R02147, EC 2.4.2.1). Catalysed by purine-nucleoside/S-methyl-5'-thioadenosine phosphorylase / adenosine deaminase: LAD35_09180; purine/pyrimidine-nucleoside phosphorylase: LAD35_08400.
(3) Guanine <=> Xanthine. Guanine + H2O <=> Xanthine + Ammonia (R01676, EC 3.5.4.3). Catalysed by guanine deaminase: LAD35_03490, guaD (LAD35_05355).
(4) Xanthine <=> Urate. Reaction R02103 (xdhA, xdhB), as in step 7 of module M00958.

UDP-MurNAc biosynthesis, anhMurNAc => UDP-MurNAc (module M00996, complete in this genome)
(1) 1,6-Anhydro-N-acetyl-beta-muramate <=> N-Acetylmuramic acid 6-phosphate. ATP + 1,6-Anhydro-N-acetyl-beta-muramate + H2O <=> ADP + N-Acetylmuramic acid 6-phosphate (R12755, EC 2.7.1.170). Catalysed by anhydro-N-acetylmuramic acid kinase: LAD35_18255.
(2) N-Acetylmuramic acid 6-phosphate <=> N-Acetylmuramate. N-Acetylmuramic acid 6-phosphate + H2O <=> N-Acetylmuramate + Orthophosphate (R11785, EC 3.1.3.105). Catalysed by N-acetyl-D-muramate 6-phosphate phosphatase: LAD35_13690.
(3) N-Acetylmuramate <=> N-Acetylmuramic acid alpha-1-phosphate. N-Acetylmuramate + ATP <=> N-Acetylmuramic acid alpha-1-phosphate + ADP (R11024, EC 2.7.1.221). Catalysed by N-acetylmuramate 1-kinase: LAD35_00310.
(4) N-Acetylmuramic acid alpha-1-phosphate <=> UDP-N-acetylmuramate. N-Acetylmuramic acid alpha-1-phosphate + UTP <=> UDP-N-acetylmuramate + Diphosphate (R11025, EC 2.7.7.99). Catalysed by N-acetyl-alpha-D-muramate 1-phosphate uridylyltransferase: LAD35_11650.

Serine biosynthesis, glycerate-3P => serine (module M00020, complete in this genome)
(1) 3-Phospho-D-glycerate <=> 3-Phosphonooxypyruvate. 3-Phospho-D-glycerate + NAD+ <=> 3-Phosphonooxypyruvate + NADH + H+ (R01513, EC 1.1.1.95). Catalysed by D-3-phosphoglycerate dehydrogenase / 2-oxoglutarate reductase: serA (LAD35_01780), LAD35_10595.
(2) 3-Phosphonooxypyruvate <=> O-Phospho-L-serine. O-Phospho-L-serine + 2-Oxoglutarate <=> 3-Phosphonooxypyruvate + L-Glutamate (R04173, EC 2.6.1.52). Catalysed by phosphoserine aminotransferase: serC (LAD35_13710).
(3) O-Phospho-L-serine <=> L-Serine. O-Phospho-L-serine + H2O <=> L-Serine + Orthophosphate (R00582, EC 3.1.3.3). Catalysed by phosphoserine phosphatase: serB (LAD35_15325).

Phenylalanine biosynthesis, chorismate => phenylpyruvate => phenylalanine (module M00024, complete in this genome)
(1) Chorismate <=> Prephenate (R01715, EC 5.4.99.5). Catalysed by chorismate mutase / prephenate dehydratase: pheA (LAD35_13715).
(2) Prephenate <=> Phenylpyruvate. Prephenate <=> Phenylpyruvate + H2O + CO2 (R01373, EC 4.2.1.51, 4.2.1.91). Catalysed by cyclohexadienyl dehydratase: LAD35_13930; chorismate mutase / prephenate dehydratase: pheA.
(3) Phenylpyruvate <=> L-Phenylalanine. L-Phenylalanine + 2-Oxoglutarate <=> Phenylpyruvate + L-Glutamate (R00694, EC 2.6.1.57, 2.6.1.9). Catalysed by histidinol-phosphate aminotransferase: LAD35_08135, LAD35_15480, hisC; aromatic-amino-acid transaminase: LAD35_09445.

Proline biosynthesis, glutamate => proline (module M00015, complete in this genome)
(1) L-Glutamate <=> L-Glutamyl 5-phosphate. ATP + L-Glutamate <=> ADP + L-Glutamyl 5-phosphate (R00239, EC 2.7.2.11). Catalysed by glutamate 5-kinase: proB (LAD35_17105).
(2) L-Glutamyl 5-phosphate <=> L-Glutamate 5-semialdehyde. L-Glutamate 5-semialdehyde + Orthophosphate + NADP+ <=> L-Glutamyl 5-phosphate + NADPH + H+ (R03313, EC 1.2.1.41). Catalysed by glutamate-5-semialdehyde dehydrogenase: LAD35_02675.
(3) L-Glutamate 5-semialdehyde <=> (S)-1-Pyrroline-5-carboxylate. L-Glutamate 5-semialdehyde <=> (S)-1-Pyrroline-5-carboxylate + H2O (R03314). Non-enzymatic.
(4) (S)-1-Pyrroline-5-carboxylate <=> L-Proline. L-Proline + NADP+ <=> (S)-1-Pyrroline-5-carboxylate + NADPH + H+ (R01251, EC 1.5.1.2). Catalysed by pyrroline-5-carboxylate reductase: proC (LAD35_21220).

Assimilatory nitrate reduction, nitrate => ammonia (module M00531, complete in this genome)
(1) Nitrate <=> Nitrite. Nitrite + Acceptor + H2O <=> Nitrate + Reduced acceptor (R00798, EC 1.7.99.-). Catalysed by nitrate reductase / nitrite oxidoreductase, alpha subunit: LAD35_01135; nitrate reductase / nitrite oxidoreductase, beta subunit: narH (LAD35_01140); assimilatory nitrate reductase catalytic subunit: LAD35_12015; nitrate reductase gamma subunit: narI (LAD35_01150).
(2) Nitrite <=> Ammonia. Ammonia + 3 NAD+ + 2 H2O <=> Nitrite + 3 NADH + 3 H+ (R00787, EC 1.7.1.4). Catalysed by nitrite reductase [NAD(P)H] small subunit: nirD (LAD35_12020); nitrite reductase [NAD(P)H] large subunit: nirB (LAD35_12025). Alternatively: Ammonia + 3 NADP+ + 2 H2O <=> Nitrite + 3 NADPH + 3 H+ (R00789, EC 1.7.1.4). Catalysed by nitrite reductase [NAD(P)H] small subunit: nirD; nitrite reductase [NAD(P)H] large subunit: nirB.

Phosphatidylethanolamine (PE) biosynthesis, PA => PS => PE (module M00093, complete in this genome)
(1) Phosphatidate <=> CDP-diacylglycerol. CTP + Phosphatidate <=> Diphosphate + CDP-diacylglycerol (R01799, EC 2.7.7.41). Catalysed by phosphatidate cytidylyltransferase: LAD35_14135.
(2) CDP-diacylglycerol <=> Phosphatidylserine. CDP-diacylglycerol + L-Serine <=> CMP + Phosphatidylserine (R01800, EC 2.7.8.8). Catalysed by CDP-diacylglycerol---serine O-phosphatidyltransferase: pssA (LAD35_03060), pssA (LAD35_13315).
(3) Phosphatidylserine <=> Phosphatidylethanolamine. Phosphatidylserine <=> Phosphatidylethanolamine + CO2 (R02055, EC 4.1.1.65). Catalysed by phosphatidylserine decarboxylase: asd (LAD35_09625).

Arginine biosynthesis, ornithine => arginine (module M00844, complete in this genome)
(1) Carbamoyl phosphate + L-Ornithine <=> L-Citrulline. Carbamoyl phosphate + L-Ornithine <=> Orthophosphate + L-Citrulline (R01398, EC 2.1.3.3). Catalysed by ornithine carbamoyltransferase: argF (LAD35_05710).
(2) L-Citrulline + L-Aspartate <=> N-(L-Arginino)succinate. ATP + L-Citrulline + L-Aspartate <=> AMP + Diphosphate + N-(L-Arginino)succinate (R01954, EC 6.3.4.5). Catalysed by argininosuccinate synthase: argG (LAD35_08395).
(3) N-(L-Arginino)succinate <=> L-Arginine + Fumarate. N-(L-Arginino)succinate <=> Fumarate + L-Arginine (R01086, EC 4.3.2.1). Catalysed by argininosuccinate lyase: argH (LAD35_16305).

GDP-Man biosynthesis, Fru-6P => GDP-Man (module M01000, complete in this genome)
(1) D-Fructose 6-phosphate <=> D-Mannose 6-phosphate. D-Mannose 6-phosphate <=> D-Fructose 6-phosphate (R00772, EC 5.3.1.8). Catalysed by mannose-1-phosphate guanylyltransferase / mannose-6-phosphate isomerase: LAD35_20005.
(2) D-Mannose 6-phosphate <=> D-Mannose 1-phosphate (R01818, EC 5.4.2.8). Catalysed by phosphomannomutase: LAD35_09550.
(3) D-Mannose 1-phosphate <=> GDP-mannose. GTP + D-Mannose 1-phosphate <=> Diphosphate + GDP-mannose (R00885, EC 2.7.7.13). Catalysed by mannose-1-phosphate guanylyltransferase / mannose-6-phosphate isomerase: LAD35_20005.

Cysteine biosynthesis, serine => cysteine (module M00021, complete in this genome)
(1) L-Serine <=> O-Acetyl-L-serine. L-Serine + Acetyl-CoA <=> O-Acetyl-L-serine + CoA (R00586, EC 2.3.1.30). Catalysed by serine O-acetyltransferase: cysE (LAD35_14500), LAD35_18620.
(2) O-Acetyl-L-serine + Hydrogen sulfide <=> L-Cysteine. O-Acetyl-L-serine + Hydrogen sulfide <=> L-Cysteine + Acetate (R00897, EC 2.5.1.47). Catalysed by cysteine synthase: cysK (LAD35_02995).

GABA biosynthesis, eukaryotes, putrescine => GABA (module M00135, complete in this genome)
(1) Putrescine <=> N-Acetylputrescine. Reaction R01156. No gene is listed for this step.
(2) N-Acetylputrescine <=> N4-Acetylaminobutanal. N-Acetylputrescine + H2O + Oxygen <=> N4-Acetylaminobutanal + Ammonia + Hydrogen peroxide (R04025, EC 1.4.3.4). Catalysed by monoamine oxidase: LAD35_21000.
(3) N4-Acetylaminobutanal <=> 4-Acetamidobutanoate. N4-Acetylaminobutanal + NAD+ + H2O <=> 4-Acetamidobutanoate + NADH + H+ (R05050, EC 1.2.1.3). Catalysed by aldehyde dehydrogenase (NAD+): LAD35_08815.
(4) 4-Acetamidobutanoate <=> 4-Aminobutanoate. Reaction R01987. No gene is listed for this step.

Glutathione biosynthesis, glutamate => glutathione (module M00118, complete in this genome)
(1) L-Glutamate <=> gamma-L-Glutamyl-L-cysteine. ATP + L-Glutamate + L-Cysteine <=> ADP + Orthophosphate + gamma-L-Glutamyl-L-cysteine (R00894, EC 6.3.2.2). Catalysed by glutamate---cysteine ligase: gshA (LAD35_02690), gshA (LAD35_06525); glutamate---cysteine ligase / carboxylate-amine ligase: LAD35_10020.
(2) gamma-L-Glutamyl-L-cysteine <=> Glutathione. ATP + gamma-L-Glutamyl-L-cysteine + Glycine <=> ADP + Orthophosphate + Glutathione (R00497, EC 6.3.2.3). Catalysed by glutathione synthase: gshB (LAD35_02705).

Proline degradation, proline => glutamate (module M00970, complete in this genome)
(1) L-Proline <=> (S)-1-Pyrroline-5-carboxylate. L-Proline + Quinone <=> (S)-1-Pyrroline-5-carboxylate + Hydroquinone (R01253, EC 1.5.5.2). Catalysed by RHH-type transcriptional regulator, proline utilization regulon repressor / proline dehydrogenase / delta 1-pyrroline-5-carboxylate dehydrogenase: putA (LAD35_20115).
(2) (S)-1-Pyrroline-5-carboxylate <=> L-Glutamate 5-semialdehyde. L-Glutamate 5-semialdehyde <=> (S)-1-Pyrroline-5-carboxylate + H2O (R03314). Non-enzymatic.
(3) L-Glutamate 5-semialdehyde <=> L-Glutamate. L-Glutamate 5-semialdehyde + NADP+ + H2O <=> L-Glutamate + NADPH + H+ (R13148, EC 1.2.1.88). Catalysed by RHH-type transcriptional regulator, proline utilization regulon repressor / proline dehydrogenase / delta 1-pyrroline-5-carboxylate dehydrogenase: putA.

UDP-GlcA/GalA biosynthesis, UDP-Glc => UDP-GlcA => UDP-GalA (module M00999, complete in this genome)
(1) UDP-glucose <=> UDP-glucuronate. UDP-glucose + H2O + 2 NAD+ <=> UDP-glucuronate + 2 NADH + 2 H+ (R00286, EC 1.1.1.22). Catalysed by UDPglucose 6-dehydrogenase: LAD35_18420.
(2) UDP-glucuronate <=> UDP-D-galacturonate (R01385, EC 5.1.3.6). Catalysed by UDP-glucuronate 4-epimerase: LAD35_18415.

KDO2-lipid A biosynthesis, Raetz pathway, LpxL-LpxM type (module M00060, partly present)
(1) UDP-N-acetyl-alpha-D-glucosamine <=> UDP-3-O-(3-hydroxytetradecanoyl)-N-acetylglucosamine. (3R)-3-Hydroxytetradecanoyl-[acyl-carrier protein] + UDP-N-acetyl-alpha-D-glucosamine <=> Acyl-carrier protein + UDP-3-O-(3-hydroxytetradecanoyl)-N-acetylglucosamine (R04567, EC 2.3.1.129). Catalysed by UDP-N-acetylglucosamine acyltransferase: lpxA (LAD35_14100).
(2) UDP-3-O-(3-hydroxytetradecanoyl)-N-acetylglucosamine <=> UDP-3-O-(3-hydroxytetradecanoyl)-D-glucosamine. UDP-3-O-(3-hydroxytetradecanoyl)-N-acetylglucosamine + H2O <=> UDP-3-O-(3-hydroxytetradecanoyl)-D-glucosamine + Acetate (R04587, EC 3.5.1.108). Catalysed by UDP-3-O-[3-hydroxymyristoyl] N-acetylglucosamine deacetylase: lpxC (LAD35_03185).
